Prevotella_sp._TF2-5_[PrespTF25_FD]-draft (thh32/MiMiC2): menaquinol-7 biosynthesis
Organism: Prevotella sp.
3 reactions and 1 gene.

1. rxn04674, EC 2.1.1.163
   S-Adenosyl-L-methionine + Demethylphylloquinone -> H+ + S-Adenosyl-homocysteine + Vitamin K1  (cytosol)
   Genes: scaffold00009_114005_113292

2. S-adenosylmethione:2-demthylmenaquinole methyltransferase (menaquinone 8), EC 2.1.1.163
   S-Adenosyl-L-methionine + 2-Demethylmenaquinol 8 -> H+ + S-Adenosyl-homocysteine + Menaquinol 8  (cytosol)
   Genes: scaffold00009_114005_113292

3. RXN-9220, EC 2.1.1.163
   S-Adenosyl-L-methionine + 2-[(2E,6E,10E,14E,18E)-3,7,11,15,19,23-hexamethyltetracosa-2,6,10,14,18,22-hexaen-1-yl]naphthalene-1,4-diol -> H+ + S-Adenosyl-homocysteine + Menaquinol6  (cytosol)
   Genes: scaffold00009_114005_113292